Phenylalanine metabolism in Clostridium sp. 7_2_43FAA
Subsystem of AGORA 1.03 Clostridium sp. 7_2_43FAA, a genome-scale metabolic model of Clostridium sp. 7_2_43FAA. It holds 11 reactions and 10 genes.

1. 3-deoxy-D-arabino-heptulosonate 7-phosphate synthetase (DDPA), EC 2.5.1.54
   D-Erythrose 4-phosphate + H2O + Phosphoenolpyruvate → 2-Dehydro-3-deoxy-D-arabino-heptonate 7-phosphate + phosphate  (cytosol)
   Genes: 457396.3.peg.310 or 457396.3.peg.319

2. 3-dehydroquinate synthase (DHQS), EC 4.2.3.4
   2-Dehydro-3-deoxy-D-arabino-heptonate 7-phosphate → 3-Dehydroquinate + phosphate  (cytosol)
   Genes: 457396.3.peg.311

3. 3-dehydroquinate dehydratase, irreversible (DHQTi), EC 4.2.1.10
   3-Dehydroquinate → 3-Dehydroshikimate + H2O  (cytosol)
   Genes: 457396.3.peg.318

4. shikimate dehydrogenase (SHK3Dr), EC 1.1.1.25, 1.1.1.282
   3-Dehydroshikimate + H+ + NADPH ⇌ NADP+ + Shikimate  (cytosol)
   Genes: 457396.3.peg.316

5. shikimate kinase (SHKK), EC 2.7.1.71
   ATP + Shikimate → ADP + H+ + Shikimate 5-phosphate  (cytosol)
   Genes: 457396.3.peg.317

6. 3-phosphoshikimate 1-carboxyvinyltransferase (PSCVT), EC 2.5.1.19
   Phosphoenolpyruvate + Shikimate 5-phosphate ⇌ 5-O-(1-Carboxyvinyl)-3-phosphoshikimate + phosphate  (cytosol)
   Genes: 457396.3.peg.312

7. chorismate synthase (CHORS), EC 4.2.3.5
   5-O-(1-Carboxyvinyl)-3-phosphoshikimate → chorismate + phosphate  (cytosol)
   Genes: 457396.3.peg.313

8. chorismate mutase (CHORM), EC 5.4.99.5
   chorismate → Prephenate  (cytosol)
   Genes: 457396.3.peg.314

9. L-arogenate:2-oxoglutarate aminotransferase (LARGNAT)
   L-Arogenate + Oxaloacetate ⇌ L-aspartate(1-) + Prephenate  (cytosol)
   Genes: 457396.3.peg.3224

10. prephenate dehydratase (PPNDH), EC 4.2.1.51, 4.2.1.91
   H+ + Prephenate → CO2 + H2O + keto-phenylpyruvate  (cytosol)
   Genes: 457396.3.peg.314

11. Phenylalanine Transaminase (PHETA1), EC 2.6.1.1, 2.6.1.5, 2.6.1.57
   2-Oxoglutarate + L-phenylalanine ⇌ L-glutamate(1-) + keto-phenylpyruvate  (cytosol)
   Genes: 457396.3.peg.3224